NAD metabolism in Escherichia coli KTE45
Subsystem of AGORA2 Escherichia coli KTE45, a genome-scale metabolic model of Escherichia coli KTE45, version 2.01. It holds 20 reactions and 30 genes.

- L-aspartate + H2O + O2 → Hydrogen peroxide + Ammonium + Oxaloacetate in the cytosol. L-aspartate oxidase (EC 1.4.3.16), encoded by WGK_RS07220 or WP_001094477.1.
- L-aspartate + Fumarate → H+ + Iminoaspartate + Succinate in the cytosol. L-aspartate oxidase (EC 1.4.3.16), no gene assigned.
- Dihydroxyacetone phosphate + Iminoaspartate → 2 H2O + phosphate + quinolinate(2-) in the cytosol. quinolinate synthase (EC 4.1.99.-), encoded by 1169362.3.1280.peg.
- 2 H+ + 5-Phospho-alpha-D-ribose 1-diphosphate + quinolinate(2-) → CO2 + Nicotinate D-ribonucleotide + Diphosphate in the cytosol. Nicotinate-Nucleotide Diphosphorylase (Carboxylating) (EC 2.4.2.19), encoded by 1169362.3.697.peg.
- ATP + H+ + Nicotinate D-ribonucleotide → Deamino-NAD+ + Diphosphate in the cytosol. Nicotinate-Nucleotide Adenylyltransferase (EC 2.7.7.1, 2.7.7.18), encoded by 1169362.3.1192_4.peg.
- ATP + Deamino-NAD+ + Ammonium → AMP + H+ + NAD+ + Diphosphate in the cytosol. NAD synthase (nh3) (EC 6.3.1.5, 6.3.5.1), encoded by 1169362.3.2336.peg.
- ATP + Deamino-NAD+ + L-glutamine + H2O → AMP + L-glutamate + H+ + NAD+ + Diphosphate in the cytosol. NAD Synthase (Glutamine-Hydrolysing) (EC 6.3.5.1), encoded by WP_000970082.1.
- 5,6-Dimethylbenzimidazole + Nicotinate D-ribonucleotide → N1-(5-Phospho-alpha-D-ribosyl)-5,6-dimethylbenzimidazole + H+ + Nicotinate in the cytosol. Nicotinate-nucleotide dimethylbenzimidazole phosphoribosyltransferase (EC 2.4.2.21), encoded by WP_001166152.1 or WGK_RS10115.
- H+ + Nicotinate + 5-Phospho-alpha-D-ribose 1-diphosphate → Nicotinate D-ribonucleotide + Diphosphate in the cytosol. NAPRTase (EC 2.4.2.11), encoded by WP_001337499.1 or WGK_RS15440.
- H2O + Nicotinate D-ribonucleotide → Nicotinate D-ribonucleoside + phosphate in the cytosol. Nicotinate D-Ribonucleotide Phosphohydrolase (EC 3.1.3.-, 3.1.3.5), encoded by WGK_RS17620 or WGK_RS00160 or WGK_RS00170 or WGK_RS00175.
- H+ + Nicotinate + alpha-D-Ribose 1-phosphate ⇌ Nicotinate D-ribonucleoside + phosphate in the cytosol. nucleotide phosphatase (EC 2.4.2.1), encoded by WGK_RS20015 or (WP_000224879.1 or WP_000283878.1).
- L-aspartate + O2 → Hydrogen peroxide + H+ + Iminoaspartate in the cytosol. L-aspartate oxidase (EC 1.4.3.16), encoded by 1169362.3.3247.peg.
- ATP + NAD+ → ADP + H+ + NADP+ in the cytosol. NAD Kinase (EC 2.7.1.23), encoded by WGK_RS06800.
- dTTP + NAD+ → dTDP + H+ + NADP+ in the cytosol. NAD kinase (dTTP) (EC 2.7.1.23), encoded by WGK_RS06800.
- H2O + NADP+ → NAD+ + phosphate in the cytosol. NADP phosphatase (EC 3.1.3.-, 3.1.3.1, 3.1.3.2), encoded by WP_001350296.1.
- ATP + H+ + NMN → NAD+ + Diphosphate in the cytosol. nicotinamide-nucleotide adenylyltransferase (EC 2.7.7.1, 2.7.7.18), encoded by WGK_RS19985 or WGK_RS17005.
- ADP + H+ + NMN → ATP + N-Ribosylnicotinamide in the cytosol. NMN phosphatase (EC 3.1.3.2), encoded by WGK_RS19985 or WGK_RS19810.
- phosphate + N-Ribosylnicotinamide ⇌ H+ + Nicotinamide + alpha-D-Ribose 1-phosphate in the cytosol. Purine-Nucleoside Phosphorylase (EC 2.4.2.-, 2.4.2.1), encoded by WGK_RS20015 or (WP_000224879.1 or WP_000283878.1).
- H2O + Nicotinamide → Nicotinate + Ammonium in the cytosol. nicotinamidase (EC 3.5.1.19), encoded by WGK_RS11455.
- NAD+ + NADPH ⇌ NADH + NADP+ in the cytosol. NAD(P) transhydrogenase (B-specific) (EC 1.6.1.1), encoded by (WGK_RS00045 or WP_001120806.1) or WGK_RS12260 or (WGK_RS12265 or WP_000014031.1).